De Novo Triacylglycerol Biosynthesis TG(18:4(6Z,9Z,12Z,15Z)/20:3(8Z,11Z,14Z)/20:4(8Z,11Z,14Z,17Z)) (SMP0076093, PW077109)

Organism: Bos taurus
Category: Metabolic

Reactions
1. NADH + Dihydroxyacetone phosphate + Hydrogen Ion => NAD + Glycerol 3-phosphate; enzyme: Glycerol-3-phosphate dehydrogenase [NAD(+)], cytoplasmic (GPD1)
2. Glycerol 3-phosphate + Stearidonoyl-CoA => Coenzyme A + LPA(18:4(6Z,9Z,12Z,15Z)/0:0); enzyme: Dihydroxyacetone phosphate acyltransferase (GNPAT)
3. Transport: LPA(18:4(6Z,9Z,12Z,15Z)/0:0) [Mitochondrial Outer Membrane] => LPA(18:4(6Z,9Z,12Z,15Z)/0:0) [Endoplasmic Reticulum Membrane]
4. Dihomo-gamma-Linolenoyl-CoA + LPA(18:4(6Z,9Z,12Z,15Z)/0:0) => Coenzyme A + PA(18:4(6Z,9Z,12Z,15Z)/20:3(8Z,11Z,14Z)); enzyme: 1-acyl-sn-glycerol-3-phosphate acyltransferase alpha (AGPAT1)
5. Water + PA(18:4(6Z,9Z,12Z,15Z)/20:3(8Z,11Z,14Z)) => DG(18:4(6Z,9Z,12Z,15Z)/20:3(8Z,11Z,14Z)/0:0) + Phosphate; enzyme: Lipin 1 (LPIN1)
6. DG(18:4(6Z,9Z,12Z,15Z)/20:3(8Z,11Z,14Z)/0:0) + Eicosatetraenoyl-CoA => TG(18:4(6Z,9Z,12Z,15Z)/20:3(8Z,11Z,14Z)/20:4(8Z,11Z,14Z,17Z)) + Coenzyme A; enzyme: Diacylglycerol O-acyltransferase 1 (DGAT1)

Linked pathways
Glycolysis via Dihydroxyacetone phosphate

Proteins
Glycerol-3-phosphate dehydrogenase [NAD(+)], cytoplasmic (GPD1, Q5EA88); Dihydroxyacetone phosphate acyltransferase (GNPAT, A4IF87); Lipin 1 (LPIN1, E1BPE8); Diacylglycerol O-acyltransferase 1 (DGAT1, Q8MK44); 1-acyl-sn-glycerol-3-phosphate acyltransferase alpha (AGPAT1, Q95JH2)

Metabolites
Coenzyme A; DG(18:4(6Z,9Z,12Z,15Z)/20:3(8Z,11Z,14Z)/0:0); Dihomo-gamma-Linolenoyl-CoA; Dihydroxyacetone phosphate; Eicosatetraenoyl-CoA; Glycerol 3-phosphate; Hydrogen Ion; LPA(18:4(6Z,9Z,12Z,15Z)/0:0); NAD; NADH; PA(18:4(6Z,9Z,12Z,15Z)/20:3(8Z,11Z,14Z)); Phosphate; Stearidonoyl-CoA; TG(18:4(6Z,9Z,12Z,15Z)/20:3(8Z,11Z,14Z)/20:4(8Z,11Z,14Z,17Z)); Water

Summary
A triglyceride (TG, triacylglycerol, TAG, or triacylglyceride) is an ester derived from glycerol and three fatty acids. Triglycerides are the main constituents of body fat in humans and other animals, as well as vegetable fat. They are also present in the blood to enable the bidirectional transference of adipose fat and blood glucose from the liver, and are a major component of human skin oils (Wikipedia). De novo biosynthesis of triglycerides is also known as the phosphatidic acid pathway, and it is mainly associated with the liver and adipose tissue. All membrane-localized enzymes are coloured dark green in the image. First, dihydroxyacetone phosphate (or glycerone phosphate) from glycolysis is used by the cytosolic enzyme glycerol-3-phosphate dehydrogenase [NAD(+)] to synthesize sn-glycerol 3-phosphate. Second, the mitochondrial outer membrane enzyme glycerol-3-phosphate acyltransferase esterifies an acyl-group to the sn-1 position of sn-glycerol 3-phosphate to form 1-acyl-sn-glycerol 3-phosphate (lysophosphatidic acid or LPA). The next three steps are localized to the endoplasmic reticulum membrane. The enzyme 1-acyl-sn-glycerol-3-phosphate acyltransferase converts LPA into phosphatidic acid (1,2-diacyl-sn-glycerol 3-phosphate) by esterifying an acyl-group to the sn-2 position of the glycerol backbone. Next, magnesium-dependent phosphatidate phosphatase catalyzes the conversion of phosphatidic acid into diacylglycerol. Last, the enzyme diacylglycerol O-acyltransferase synthesizes triacylglycerol from diacylglycerol and a fatty acyl-CoA.